cellulose synthesis in Arabidopsis thaliana
Subsystem of Arnold2014_fum2_Cntl_Loopless_Rmax (HAHerrmann/FluxSamplingCol0Fum2), a genome-scale metabolic model of Arabidopsis thaliana. It holds 3 reactions and 10 genes.

1. cellulose synthase (CeS_c1), EC 2.4.1.12
   UDP-Glucose + H2O, water → Uridine diphosphate + Cellulose, 1 repeat units  (cytosol)
   Genes: CESA1 [AT4G32410] or CESA2 [AT4G39350] or CEV1 [AT5G05170] or CESA4 [AT5G44030] or CESA5 [AT5G09870] or CESA6 [AT5G64740] or IRX3 [AT5G17420] or IRX1 [AT4G18780] or CESA9 [AT2G21770] or CESA10 [AT2G25540]

2. cellulose synthase (CeS_c2), EC 2.4.1.12
   UDP-Glucose + Cellulose, 1 repeat units → Uridine diphosphate + Cellulose, 2 repeat units  (cytosol)
   Genes: CESA1 [AT4G32410] or CESA2 [AT4G39350] or CEV1 [AT5G05170] or CESA4 [AT5G44030] or CESA5 [AT5G09870] or CESA6 [AT5G64740] or IRX3 [AT5G17420] or IRX1 [AT4G18780] or CESA9 [AT2G21770] or CESA10 [AT2G25540]

3. cellulose synthase (CeS_c3), EC 2.4.1.12
   UDP-Glucose + Cellulose, 2 repeat units → Uridine diphosphate + Cellulose, 3 repeat units  (cytosol)
   Genes: CESA1 [AT4G32410] or CESA2 [AT4G39350] or CEV1 [AT5G05170] or CESA4 [AT5G44030] or CESA5 [AT5G09870] or CESA6 [AT5G64740] or IRX3 [AT5G17420] or IRX1 [AT4G18780] or CESA9 [AT2G21770] or CESA10 [AT2G25540]

Genes: CESA1, CESA2, CEV1, CESA4, CESA5, CESA6, IRX3, IRX1, CESA9, CESA10